One subsystem of filtered-Reactions.tbl (DriesClose/Validation-PaRMMoSaHN), a genome-scale metabolic model of an organism or community that the file does not name: 15 reactions and 3 genes.

reaction | equation | compartment | EC | gene rule | PMID
ATP:2'-deoxy-5-hydroxymethylcytidine-5'-diphosphate phosphotransferase | ATP + 2'-Deoxy-5-hydroxymethylcytidine-5'-diphosphate ⇌ ADP + 2'-Deoxy-5-hydroxymethylcytidine-5'-triphosphate | cytosol | 2.7.4.6 | NOEMGP_16245 | -
ATP:UDP phosphotransferase | ATP + UDP ⇌ ADP + UTP | cytosol | 2.7.4.6 | NOEMGP_16245 | -
ATP:GDP phosphotransferase | ATP + GDP ⇌ ADP + GTP | cytosol | 2.7.4.6 | NOEMGP_16245 | -
ATP:nucleoside-diphosphate phosphotransferase | ATP + NDP ⇌ ADP + NTP | cytosol | 2.7.4.6 | NOEMGP_16245 | -
ATP:CDP phosphotransferase | ATP + CDP ⇌ ADP + CTP | cytosol | 2.7.4.6 | NOEMGP_16245 | -
ATP:IDP phosphotransferase | ATP + IDP ⇌ ADP + ITP | cytosol | 2.7.4.6 | NOEMGP_16245 | -
ATP:dADP phosphotransferase | ATP + dADP ⇌ ADP + dATP | cytosol | 2.7.4.6 | NOEMGP_16245 | -
Xanthosine-5'-phosphate:ammonia ligase (AMP-forming) | NH3 + ATP + XMP → 3 H+ + AMP + PPi + GMP | cytosol | 6.3.5.2, 6.3.4.1 | NOEMGP_09155 or NOEMGP_09265 | -
Xanthosine-5'-phosphate:L-glutamine amido-ligase (AMP-forming) | H2O + ATP + L-Glutamine + XMP → 3 H+ + L-Glutamate + AMP + PPi + GMP | cytosol | 6.3.5.2, 6.3.4.1 | NOEMGP_09155 or NOEMGP_09265 | -
ATP:dGDP phosphotransferase | ATP + dGDP ⇌ ADP + dGTP | cytosol | 2.7.4.6 | NOEMGP_16245 | -
ATP:dTDP phosphotransferase | ATP + dTDP ⇌ ADP + TTP | cytosol | 2.7.4.6 | NOEMGP_16245 | -
ATP:dCDP phosphotransferase | ATP + dCDP ⇌ ADP + dCTP | cytosol | 2.7.4.6 | NOEMGP_16245 | -
ATP:dUDP phosphotransferase | ATP + dUDP ⇌ ADP + dUTP | cytosol | 2.7.4.6 | NOEMGP_16245 | -
ATP:dIDP phosphotransferase | ATP + dIDP ⇌ ADP + dITP | cytosol | 2.7.4.6 | NOEMGP_16245 | -
6-thioxanthine 5'-monophosphate:L-glutamine amido-ligase (AMP-forming) | H2O + ATP + L-Glutamine + 6-Thioxanthine 5'-monophosphate → 3 H+ + L-Glutamate + AMP + PPi + 6-Thioguanosine monophosphate | cytosol | 6.3.5.2, 6.3.4.1 | NOEMGP_09155 or NOEMGP_09265 | -

Subsystem: guanosine ribonucleotides de novo biosynthesis